Phenylalanine metabolism in Arcanobacterium haemolyticum DSM 20595
Subsystem of AGORA 1.03 Arcanobacterium haemolyticum DSM 20595, a genome-scale metabolic model of Arcanobacterium haemolyticum DSM 20595. It holds 8 reactions and 8 genes.

reaction | equation | compartment | EC | gene rule | PMID
3-deoxy-D-arabino-heptulosonate 7-phosphate synthetase | D-Erythrose 4-phosphate + H2O + Phosphoenolpyruvate → 2-Dehydro-3-deoxy-D-arabino-heptonate 7-phosphate + phosphate | cytosol | 2.5.1.54 | g.2746.peg.1629 and unknown genes | -
3-dehydroquinate synthase | 2-Dehydro-3-deoxy-D-arabino-heptonate 7-phosphate → 3-Dehydroquinate + phosphate | cytosol | 4.2.3.4 | g.2746.peg.1597 | -
3-dehydroquinate dehydratase, irreversible | 3-Dehydroquinate → 3-Dehydroshikimate + H2O | cytosol | 4.2.1.10 | g.2746.peg.386 | -
shikimate dehydrogenase | 3-Dehydroshikimate + H+ + NADPH ⇌ NADP+ + Shikimate | cytosol | 1.1.1.25, 1.1.1.282 | g.2746.peg.1606 | -
shikimate kinase | ATP + Shikimate → ADP + H+ + Shikimate 5-phosphate | cytosol | 2.7.1.71 | 644284.3.peg.829 | -
3-phosphoshikimate 1-carboxyvinyltransferase | Phosphoenolpyruvate + Shikimate 5-phosphate ⇌ 5-O-(1-Carboxyvinyl)-3-phosphoshikimate + phosphate | cytosol | 2.5.1.19 | 644284.3.peg.325 | -
chorismate synthase | 5-O-(1-Carboxyvinyl)-3-phosphoshikimate → chorismate + phosphate | cytosol | 4.2.3.5 | 644284.3.peg.828 | -
L-arogenate:2-oxoglutarate aminotransferase | L-Arogenate + Oxaloacetate ⇌ L-aspartate(1-) + Prephenate | cytosol | - | 644284.3.peg.1367 | -

Genes: 644284.3.peg.828, g.2746.peg.1629, g.2746.peg.1597, g.2746.peg.386, 644284.3.peg.1367, 644284.3.peg.325, g.2746.peg.1606, 644284.3.peg.829